One subsystem of AGORA2 Salmonella enterica subsp enterica serovar Typhi str E98 3139, a genome-scale metabolic model of Salmonella enterica subsp enterica serovar Typhi str E98 3139, version 2.01: 13 reactions and 13 genes.

reaction | equation | compartment | EC | gene rule | PMID
5aizc decarboxylase | 5-amino-1-(5-phospho-D-ribosyl)imidazole-4-carboxylate + H+ -> 5-amino-1-(5-phospho-D-ribosyl)imidazole + CO2 | cytosol | 4.1.1.21 | (Salmonellentericaenterica_010200002004 and Salmonellentericaenterica_010200002009) or Salmonellentericaenterica_010200002009 or Salmonellentericaenterica_010200002004 | -
Adenosine Deaminase | Adenosine + H2O + H+ -> Inosine + Ammonium | cytosol | 3.5.4.4 | Salmonellentericaenterica_010200006321 | -
Purine-Nucleoside Phosphorylase (Inosine) | Inosine + phosphate <-> Hypoxanthine + alpha-D-Ribose 1-phosphate | cytosol | 2.4.2.1, 2.4.2.15 | Salmonellentericaenterica_010200008978 or Salmonellentericaenterica_010200023498 | -
Purine-Nucleoside Phosphorylase (Deoxyinosine) | Deoxyinosine + phosphate <-> 2-Deoxy-D-ribose 1-phosphate + Hypoxanthine | cytosol | 2.4.2.1, 2.4.2.4 | Salmonellentericaenterica_010200008978 or Salmonellentericaenterica_010200023498 | -
Purine-Nucleoside Phosphorylase (Deoxyadenosine) | 2-deoxyadenosine + phosphate <-> 2-Deoxy-D-ribose 1-phosphate + Adenine | cytosol | 2.4.2.1 | Salmonellentericaenterica_010200008978 or Salmonellentericaenterica_010200023498 | -
Purine-Nucleoside Phosphorylase (Deoxyguanosine) | Deoxyguanosine + phosphate <-> 2-Deoxy-D-ribose 1-phosphate + Guanine | cytosol | 2.4.2.1, 2.4.2.4 | Salmonellentericaenterica_010200008978 or Salmonellentericaenterica_010200023498 | -
Purine-Nucleoside Phosphorylase (Guanosine) | Guanosine + phosphate <-> Guanine + alpha-D-Ribose 1-phosphate | cytosol | 2.4.2.1, 2.4.2.15 | Salmonellentericaenterica_010200008978 or Salmonellentericaenterica_010200023498 | -
adenosine hydrolase | Adenosine + H2O -> Adenine + D-ribose | cytosol | 3.2.2.8 | Salmonellentericaenterica_010200011925 | -
allantoinase | Allantoin + H2O -> allantoate + H+ | cytosol | 3.5.2.5 | Salmonellentericaenterica_010200002069 | -
5-Nucleotidase (IMP) | H2O + IMP -> Inosine + phosphate | cytosol | 3.1.3.5, 3.1.3.99 | Salmonellentericaenterica_010200019361 or Salmonellentericaenterica_010200019356 or Salmonellentericaenterica_010200012025 | -
ureidoglycolate dehydrogenase | NAD+ + (-)-Ureidoglycolate -> H+ + NADH + Oxalureate | cytosol | 1.1.1.154 | Salmonellentericaenterica_010200002044 | -
(S)-urdglyc[c]:nad[c]P+ oxidoreductase | NADP+ + (-)-Ureidoglycolate <-> H+ + NADPH + Oxalureate | cytosol | 1.1.1.154 | Salmonellentericaenterica_010200002044 | -
Xanthine phosphoribosyltransferase, reversible | Diphosphate + Xanthosine 5-phosphate <-> 5-Phospho-alpha-D-ribose 1-diphosphate + Xanthine | cytosol | 2.4.2.22, 2.4.2.8 | Salmonellentericaenterica_010200009143 or Salmonellentericaenterica_010200015209 | -

Genes: Salmonellentericaenterica_010200002004, Salmonellentericaenterica_010200002009, Salmonellentericaenterica_010200006321, Salmonellentericaenterica_010200011925, Salmonellentericaenterica_010200002069, Salmonellentericaenterica_010200019361, Salmonellentericaenterica_010200019356, Salmonellentericaenterica_010200012025, Salmonellentericaenterica_010200008978, Salmonellentericaenterica_010200023498, Salmonellentericaenterica_010200002044, Salmonellentericaenterica_010200009143, Salmonellentericaenterica_010200015209

Subsystem: Purine catabolism